Fatty acid oxidation in Streptococcus mutans TCI 268
Subsystem of AGORA2 Streptococcus mutans TCI 268, a genome-scale metabolic model of Streptococcus mutans TCI 268, version 2.01. It holds 11 reactions and 11 genes.

reaction | equation | compartment | EC | gene rule | PMID
Acetyl Coenzyme A Carboxylase | Acetyl-CoA + ATP + Bicarbonate → ADP + proton + Malonyl-CoA + hydrogenphosphate | cytosol | 6.4.1.2 | KC3_RS0104440 | -
Malonyl Coenzyme A-Acp Transacylase | acyl carrier protein + Malonyl-CoA ⇌ Coenzyme A + Malonyl-[acyl-carrier protein] | cytosol | 2.3.1.85 | KC3_RS0105895 or KC3_RS0105855 or WP_002271043.1 or KC3_RS0107600 | -
Acylcoa Hydrolase, Cis, Cis-11, 14-Eicosadienoyl Coenzyme A | cis,cis-11,14-eicosadienoyl-CoA + Water → Coenzyme A + Cis,Cis-11,14-Eicosadienoic Acid + proton | cytosol | - | WP_002265175.1 or KC3_RS0100480 | -
(13Z,16Z)-Docosadi-13,16-enoyl-CoA hydrolase | (13Z,16Z)-Docosadi-13,16-enoyl-CoA + Water ⇌ Coenzyme A + 13,16-Docosadienoic acid + 2 proton | cytosol | - | WP_002265175.1 or KC3_RS0100480 | -
fatty-acyl-ACP hydrolase | Water + Octanoyl-ACP (n-C8:0ACP) → acyl carrier protein + proton + octanoate (n-C8:0) | cytosol | 3.1.2.21 | KC3_RS0100480 or WP_002265175.1 | -
Acetyl Coenzyme A Acp Transacylase | acyl carrier protein + Acetyl-CoA ⇌ Acetyl-ACP + Coenzyme A | cytosol | 2.3.1.38 | KC3_RS0107590 and KC3_RS0107615 | -
fatty-acyl-ACP hydrolase | Decanoyl-ACP (n-C10:0ACP) + Water ⇌ acyl carrier protein + caprate + proton | cytosol | - | WP_002265175.1 or KC3_RS0100480 | -
Palmitoyl Coenzyme A Hydrolase | clupanodonyl CoA + Water → clupanodonic acid + Coenzyme A + proton | cytosol | 3.1.2.2 | KC3_RS0100480 or WP_002265175.1 | -
Palmitoyl Coenzyme A Hydrolase | 11Z,14Z,17Z-Eicosatrienoyl Coenzyme A + Water → 11,14,17-Eicosatrienoic acid + Coenzyme A + proton | cytosol | 3.1.2.2 | WP_002265175.1 or KC3_RS0100480 | -
Palmitoyl Coenzyme A Hydrolase | adrenyl coenzyme A + Water → adrenic acid + Coenzyme A + proton | cytosol | 3.1.2.2 | KC3_RS0100480 or WP_002265175.1 | -
Palmitoyl-CoA:retinol O-acyltransferase | O2 + Palmitoyl-CoA (n-C16:0CoA) + All-trans-Retinol → Retinyl Palmitate + Coenzyme A + Water | cytosol | - | WP_002265025.1 or KC3_RS0104530 | -

Genes: KC3_RS0104440, KC3_RS0107590, KC3_RS0107615, WP_002265175.1, KC3_RS0100480, KC3_RS0105895, KC3_RS0105855, WP_002271043.1, KC3_RS0107600, WP_002265025.1, KC3_RS0104530